blankName (saracardoso/Metabolic_Models): Heme degradation
Organism: Homo sapiens
3 reactions and 3 genes.

reaction | equation | compartment | EC | gene rule | PMID
MAR01450: Heme Oxygenase 1 | 5 H+ + heme + 3 NADPH + 3 O2 -> biliverdin + CO + Fe2+ + 3 H2O + 3 NADP+ | cytosol | 1.14.99.3 | HMOX1 or HMOX2 | 16356137
MAR07813: Bilirubin Di-Glucuronide Production | bilirubin-monoglucuronoside + UDP-glucuronate -> bilirubin-bisglucuronoside + UDP | endoplasmic reticulum | - | UGT1A8 | 6806320, 19880533 Closed in the default model.
MAR11321: UDP-Glucuronosyltransferase 1-10 Precursor, Cytosol | bilirubin + UDP-glucuronate -> bilirubin-monoglucuronoside + UDP | cytosol | - | - | 21749716 Closed in the default model.